Starch and sucrose metabolism in Mycobacterium abscessus 3A 0122 S
Subsystem of AGORA2 Mycobacterium abscessus 3A 0122 S, a genome-scale metabolic model of Mycobacterium abscessus 3A 0122 S, version 2.01. It holds 4 reactions and 5 genes.
Reactions are grouped by the subsystem they have in other AGORA2 strains.

1. glycogen phosphorylase (GLCP)
   Glycogen + hydrogenphosphate -> D-Glucose 1-phosphate  (cytoplasm)
   Genes: HK02_RS18220 or HK02_RS20055
   MetaNetX MNXR93939

2. Alpha-Glucosidase (MALT), EC 3.2.1.20
   Water + Maltose -> 2 D-glucose  (cytoplasm)
   Genes: HK02_RS19260
   KEGG R00028; MetaNetX MNXR101350

3. alpha,alpha-trehalose-phosphate synthase (UDP-forming) (TRE6PS), EC 2.4.1.15
   D-Glucose 6-phosphate + UDPglucose -> proton + alpha,alpha-Trehalose 6-phosphate + UDP  (cytoplasm)
   Genes: HK02_RS04935
   MetaNetX MNXR69996

4. trehalose-phosphatase (TRE6PP), EC 3.1.3.12
   Water + alpha,alpha-Trehalose 6-phosphate -> hydrogenphosphate + Trehalose  (cytoplasm)
   Genes: HK02_RS07135
   MetaNetX MNXR5121